One subsystem of Lactobacillus rhamnosus strain Lrh34 (Tjmoutinho/Lactobacillus), a genome-scale metabolic model of Lacticaseibacillus rhamnosus: 3 reactions and 2 genes.
The model file names no subsystems; reactions are grouped by the subsystem or pathway that their identifiers have in BiGG, VMH, KEGG or MetaCyc, so a group may be only a fragment of its pathway.

1. ATP:riboflavin 5'-phosphotransferase, EC 2.7.1.26
   ATP + Riboflavin <=> ADP + FMN + H+  (cytosol)
   Genes: 47715_._151_._peg_._1878 and 47715_._151_._peg_._1878

2. ATP:FMN adenylyltransferase, EC 2.7.7.2
   ATP + FMN => PPi + FAD  (cytosol)
   Genes: 47715_._151_._peg_._1878 and 47715_._151_._peg_._1878

3. 2,5-Diamino-6-hydroxy-4-(5-phosphoribosylamino)-pyrimidine 2-aminohydrolase, EC 3.5.4.26
   H2O + H+ + 2,5-Diamino-6-(5'-phosphoribosylamino)-4-pyrimidineone => NH3 + 5-Amino-6--5-phosphoribosylaminouracil  (cytosol)
   Genes: 47715_._151_._peg_._948

Genes: 47715_._151_._peg_._1878, 47715_._151_._peg_._948

Subsystem: Riboflavin metabolism